Transport, periplasmatic in Escherichia coli 179100 (part 1 of 6)
Subsystem of AGORA2 Escherichia coli 179100, a genome-scale metabolic model of Escherichia coli 179100, version 2.01. It holds 1158 reactions.

- 1,5-Diaminopentane [extracellular space] ⇌ 1,5-Diaminopentane [periplasm]. 1,5-Diaminopentane diffusion extracellular to periplasm, no gene assigned.
- 1,5-Diaminopentane [cytosol] + H+ [periplasm] + L-lysine [periplasm] ⇌ 1,5-Diaminopentane [periplasm] + H+ [cytosol] + L-lysine [cytosol]. Lysine/Cadaverine antiporter, periplasmatic, no gene assigned.
- H+ [periplasm] + L-lysine [periplasm] ⇌ H+ [cytosol] + L-lysine [cytosol]. L-lysine reversible transport via proton symport, periplasmatic, no gene assigned.
- H+ [periplasm] + L-lysine [cytosol] → H+ [cytosol] + L-lysine [periplasm]. L-lysine transport out via proton antiport (cytoplasm to extracellular), periplasmatic, no gene assigned.
- L-lysine [extracellular space] ⇌ L-lysine [periplasm]. L-lysine diffusion extracellular to periplasm, no gene assigned.
- 1,5-Diaminopentane [cytosol] → 1,5-Diaminopentane [periplasm]. 1,5-Diaminopentane (cadaverine) export, periplasmatic, no gene assigned.
- 1-hydroxy S-ibuprofen-glucuronide [extracellular space] ⇌ 1-hydroxy S-ibuprofen-glucuronide [periplasm]. 1-hydroxy S-ibuprofen-glucuronide diffusion extracellular to periplasm, no gene assigned.
- 1-hydroxy S-ibuprofen-glucuronide [periplasm] + H+ [periplasm] → 1-hydroxy S-ibuprofen-glucuronide [cytosol] + H+ [cytosol]. Glucuronate transport in via proton symport (in),1-hydroxy S-ibuprofen-glucuronide, periplasmatic, no gene assigned.
- 1-hydroxy S-ibuprofen [cytosol] → 1-hydroxy S-ibuprofen [periplasm]. beta-glucuronidase reaction product export,1-hydroxy S-ibuprofen, periplasmatic, no gene assigned.
- 1-hydroxy S-ibuprofen [extracellular space] ⇌ 1-hydroxy S-ibuprofen [periplasm]. 1-hydroxy S-ibuprofen diffusion extracellular to periplasm, no gene assigned.
- 1-OH-midazolam-glucuronide [extracellular space] ⇌ 1-OH-midazolam-glucuronide [periplasm]. 1-OH-midazolam-glucuronide diffusion extracellular to periplasm, no gene assigned.
- 1-OH-midazolam-glucuronide [periplasm] + H+ [periplasm] → 1-OH-midazolam-glucuronide [cytosol] + H+ [cytosol]. Glucuronate transport in via proton symport 1-OH-midazolam-glucuronide, periplasmatic, no gene assigned.
- 1-OH-midazolam [cytosol] → 1-OH-midazolam [periplasm]. beta-glucuronidase reaction product export 1-OH-midazolam, periplasmatic, no gene assigned.
- 1-OH-midazolam [extracellular space] ⇌ 1-OH-midazolam [periplasm]. 1-OH-midazolam diffusion extracellular to periplasm, no gene assigned.
- 2-Dehydro-3-deoxy-D-gluconate [extracellular space] ⇌ 2-Dehydro-3-deoxy-D-gluconate [periplasm]. 2-Dehydro-3-deoxy-D-gluconate diffusion extracellular to periplasm, no gene assigned.
- 2-Dehydro-3-deoxy-D-gluconate [periplasm] + H+ [periplasm] ⇌ 2-Dehydro-3-deoxy-D-gluconate [cytosol] + H+ [cytosol]. 2-dehydro-3-deoxy-D-gluconate transport via proton symport, reversible, periplasmatic, no gene assigned.
- 2-Demethylmenaquinone 8 [extracellular space] ⇌ 2-Demethylmenaquinone 8 [periplasm]. 2-Demethylmenaquinone 8 diffusion extracellular to periplasm, no gene assigned.
- 2-Demethylmenaquinone 8 [periplasm] + ATP [cytosol] + H2O [cytosol] → 2-Demethylmenaquinone 8 [cytosol] + ADP [cytosol] + H+ [cytosol] + phosphate [cytosol]. 2-Demethylmenaquinone 8 uptake via ABC transporter, periplasmatic, no gene assigned.
- 2-hydroxy-atorvastatin-acyl-glucuronide [extracellular space] ⇌ 2-hydroxy-atorvastatin-acyl-glucuronide [periplasm]. 2-hydroxy-atorvastatin-acyl-glucuronide diffusion extracellular to periplasm, no gene assigned.
- 2-hydroxy-atorvastatin-acyl-glucuronide [periplasm] + H+ [periplasm] → 2-hydroxy-atorvastatin-acyl-glucuronide [cytosol] + H+ [cytosol]. Glucuronate transport in via proton symport 2-hydroxy-atorvastatin-acyl-glucuronide, periplasmatic, no gene assigned.
- 2-hydroxy-atorvastatin-acid / ortho-hydroxy-atorvastatin acid [cytosol] → 2-hydroxy-atorvastatin-acid / ortho-hydroxy-atorvastatin acid [periplasm]. beta-glucuronidase reaction product export 2-hydroxy-atorvastatin-acid / ortho-hydroxy-atorvastatin acid, periplasmatic, no gene assigned.
- 2-hydroxy-atorvastatin-acid / ortho-hydroxy-atorvastatin acid [extracellular space] ⇌ 2-hydroxy-atorvastatin-acid / ortho-hydroxy-atorvastatin acid [periplasm]. 2-hydroxy-atorvastatin-acid / ortho-hydroxy-atorvastatin acid diffusion extracellular to periplasm, no gene assigned.
- 2-hydroxy-atorvastatin-lactone-glucuronide [extracellular space] ⇌ 2-hydroxy-atorvastatin-lactone-glucuronide [periplasm]. 2-hydroxy-atorvastatin-lactone-glucuronide diffusion extracellular to periplasm, no gene assigned.
- 2-hydroxy-atorvastatin-lactone-glucuronide [periplasm] + H+ [periplasm] → 2-hydroxy-atorvastatin-lactone-glucuronide [cytosol] + H+ [cytosol]. Glucuronate transport in via proton symport 2-hydroxy-atorvastatin-lactone-glucuronide, periplasmatic, no gene assigned.
- 2-hydroxy-atorvastatin-lactone / ortho-hydroxy-atorvastatin lactone [cytosol] → 2-hydroxy-atorvastatin-lactone / ortho-hydroxy-atorvastatin lactone [periplasm]. beta-glucuronidase reaction product export 2-hydroxy-atorvastatin-lactone / ortho-hydroxy-atorvastatin lactone, periplasmatic, no gene assigned.
- 2-hydroxy-atorvastatin-lactone / ortho-hydroxy-atorvastatin lactone [extracellular space] ⇌ 2-hydroxy-atorvastatin-lactone / ortho-hydroxy-atorvastatin lactone [periplasm]. 2-hydroxy-atorvastatin-lactone / ortho-hydroxy-atorvastatin lactone diffusion extracellular to periplasm, no gene assigned.
- 2-hydroxy S-ibuprofen-glucuronide [extracellular space] ⇌ 2-hydroxy S-ibuprofen-glucuronide [periplasm]. 2-hydroxy S-ibuprofen-glucuronide diffusion extracellular to periplasm, no gene assigned.
- 2-hydroxy S-ibuprofen-glucuronide [periplasm] + H+ [periplasm] → 2-hydroxy S-ibuprofen-glucuronide [cytosol] + H+ [cytosol]. Glucuronate transport in via proton symport (in),2-hydroxy S-ibuprofen-glucuronide, periplasmatic, no gene assigned.
- 2-hydroxy-S-ibuprofen [cytosol] → 2-hydroxy-S-ibuprofen [periplasm]. beta-glucuronidase reaction product export,2-hydroxy-S-ibuprofen, periplasmatic, no gene assigned.
- 2-hydroxy-S-ibuprofen [extracellular space] ⇌ 2-hydroxy-S-ibuprofen [periplasm]. 2-hydroxy-S-ibuprofen diffusion extracellular to periplasm, no gene assigned.
- 2-Oxobutanoate [extracellular space] ⇌ 2-Oxobutanoate [periplasm]. 2-Oxobutanoate diffusion extracellular to periplasm, no gene assigned.
- 2-Oxobutanoate [periplasm] + H+ [periplasm] ⇌ 2-Oxobutanoate [cytosol] + H+ [cytosol]. 2-Oxobutanoate transport via proton symport, reversible, periplasmatic, no gene assigned.
- 2-Hydroxy Carbamazepine Glucuronide [extracellular space] ⇌ 2-Hydroxy Carbamazepine Glucuronide [periplasm]. 2-Hydroxy Carbamazepine Glucuronide diffusion extracellular to periplasm, no gene assigned.
- 2-Hydroxy Carbamazepine Glucuronide [periplasm] + H+ [periplasm] → 2-Hydroxy Carbamazepine Glucuronide [cytosol] + H+ [cytosol]. Glucuronate transport in via proton symport 2-Hydroxy Carbamazepine Glucuronide, periplasmatic, no gene assigned.
- 2-Hydroxycarbamazepine [cytosol] → 2-Hydroxycarbamazepine [periplasm]. beta-glucuronidase reaction product export 2-Hydroxycarbamazepine, periplasmatic, no gene assigned.
- 2-Hydroxycarbamazepine [extracellular space] ⇌ 2-Hydroxycarbamazepine [periplasm]. 2-Hydroxycarbamazepine diffusion extracellular to periplasm, no gene assigned.
- 2-Hydroxymetronidazole Glucuronide [extracellular space] ⇌ 2-Hydroxymetronidazole Glucuronide [periplasm]. 2-Hydroxymetronidazole Glucuronide diffusion extracellular to periplasm, no gene assigned.
- 2-Hydroxymetronidazole Glucuronide [periplasm] + H+ [periplasm] → 2-Hydroxymetronidazole Glucuronide [cytosol] + H+ [cytosol]. Glucuronate transport in via proton symport 2-Hydroxymetronidazole Glucuronide, periplasmatic, no gene assigned.
- 2-Hydroxymetronidazole [cytosol] → 2-Hydroxymetronidazole [periplasm]. beta-glucuronidase reaction product export 2-Hydroxymetronidazole, periplasmatic, no gene assigned.
- 2-Hydroxymetronidazole [extracellular space] ⇌ 2-Hydroxymetronidazole [periplasm]. 2-Hydroxymetronidazole diffusion extracellular to periplasm, no gene assigned.
- (3,4-dihydroxyphenyl)acetate [extracellular space] ⇌ (3,4-dihydroxyphenyl)acetate [periplasm]. (3,4-dihydroxyphenyl)acetate diffusion extracellular to periplasm, no gene assigned.
- (3,4-dihydroxyphenyl)acetate [periplasm] + H+ [periplasm] ⇌ (3,4-dihydroxyphenyl)acetate [cytosol] + H+ [cytosol]. (3,4-dihydroxyphenyl)acetate transport in via proton symport reversible, periplasmatic, no gene assigned.
- 3-hydroxy S-ibuprofen-glucuronide [extracellular space] ⇌ 3-hydroxy S-ibuprofen-glucuronide [periplasm]. 3-hydroxy S-ibuprofen-glucuronide diffusion extracellular to periplasm, no gene assigned.
- 3-hydroxy S-ibuprofen-glucuronide [periplasm] + H+ [periplasm] → 3-hydroxy S-ibuprofen-glucuronide [cytosol] + H+ [cytosol]. Glucuronate transport in via proton symport (in),3-hydroxy S-ibuprofen-glucuronide, periplasmatic, no gene assigned.
- 3-hydroxy S-ibuprofen [cytosol] → 3-hydroxy S-ibuprofen [periplasm]. beta-glucuronidase reaction product export,3-hydroxy S-ibuprofen, periplasmatic, no gene assigned.
- 3-hydroxy S-ibuprofen [extracellular space] ⇌ 3-hydroxy S-ibuprofen [periplasm]. 3-hydroxy S-ibuprofen diffusion extracellular to periplasm, no gene assigned.
- 3-Hydroxyphenylacetate [extracellular space] ⇌ 3-Hydroxyphenylacetate [periplasm]. 3-Hydroxyphenylacetate diffusion extracellular to periplasm, no gene assigned.
- 3-Hydroxyphenylacetate [periplasm] + H+ [periplasm] ⇌ 3-Hydroxyphenylacetate [cytosol] + H+ [cytosol]. 3-Hydroxyphenylacetate transport in via proton symport reversible, periplasmatic, no gene assigned.
- 3-methoxy-acetaminophen [cytosol] → 3-methoxy-acetaminophen [periplasm]. beta-glucuronidase reaction product export 3-methoxy-acetaminophen, periplasmatic, no gene assigned.
- 3-methoxy-acetaminophen [extracellular space] ⇌ 3-methoxy-acetaminophen [periplasm]. 3-methoxy-acetaminophen diffusion extracellular to periplasm, no gene assigned.
- 3-Hydroxy Carbamazepine Glucuronide [extracellular space] ⇌ 3-Hydroxy Carbamazepine Glucuronide [periplasm]. 3-Hydroxy Carbamazepine Glucuronide diffusion extracellular to periplasm, no gene assigned.
- 3-Hydroxy Carbamazepine Glucuronide [periplasm] + H+ [periplasm] → 3-Hydroxy Carbamazepine Glucuronide [cytosol] + H+ [cytosol]. Glucuronate transport in via proton symport 3-Hydroxy Carbamazepine Glucuronide, periplasmatic, no gene assigned.
- 3-Hydroxycarbamazepine [cytosol] → 3-Hydroxycarbamazepine [periplasm]. beta-glucuronidase reaction product export 3-Hydroxycarbamazepine, periplasmatic, no gene assigned.
- 3-Hydroxycarbamazepine [extracellular space] ⇌ 3-Hydroxycarbamazepine [periplasm]. 3-Hydroxycarbamazepine diffusion extracellular to periplasm, no gene assigned.
- 3-Hydroxydesloratadine Glucuronide [extracellular space] ⇌ 3-Hydroxydesloratadine Glucuronide [periplasm]. 3-Hydroxydesloratadine Glucuronide diffusion extracellular to periplasm, no gene assigned.
- 3-Hydroxydesloratadine Glucuronide [periplasm] + H+ [periplasm] → 3-Hydroxydesloratadine Glucuronide [cytosol] + H+ [cytosol]. Glucuronate transport in via proton symport 3-Hydroxydesloratadine Glucuronide, periplasmatic, no gene assigned.
- 3-Hydroxydesloratadine [cytosol] → 3-Hydroxydesloratadine [periplasm]. beta-glucuronidase reaction product export 3-Hydroxydesloratadine, periplasmatic, no gene assigned.
- 3-Hydroxydesloratadine [extracellular space] ⇌ 3-Hydroxydesloratadine [periplasm]. 3-Hydroxydesloratadine diffusion extracellular to periplasm, no gene assigned.
- 3-Hydroxy N-Desethylamiodarone Glucuronide (3-Hydroxy_MDEA_Glc) (M15) [extracellular space] ⇌ 3-Hydroxy N-Desethylamiodarone Glucuronide (3-Hydroxy_MDEA_Glc) (M15) [periplasm]. 3-Hydroxy N-Desethylamiodarone Glucuronide (3-Hydroxy_MDEA_Glc) (M15) diffusion extracellular to periplasm, no gene assigned.
- 3-Hydroxy N-Desethylamiodarone Glucuronide (3-Hydroxy_MDEA_Glc) (M15) [periplasm] + H+ [periplasm] → 3-Hydroxy N-Desethylamiodarone Glucuronide (3-Hydroxy_MDEA_Glc) (M15) [cytosol] + H+ [cytosol]. Glucuronate transport in via proton symport 3-Hydroxy N-Desethylamiodarone Glucuronide (3-Hydroxy_MDEA_Glc) (M15), periplasmatic, no gene assigned.
- 3-Hydroxy N-Desethylamiodarone (3-Hydroxy_MDEA) (M8) [cytosol] → 3-Hydroxy N-Desethylamiodarone (3-Hydroxy_MDEA) (M8) [periplasm]. beta-glucuronidase reaction product export 3-Hydroxy N-Desethylamiodarone (3-Hydroxy_MDEA) (M8), periplasmatic, no gene assigned.
- 3-Hydroxy N-Desethylamiodarone (3-Hydroxy_MDEA) (M8) [extracellular space] ⇌ 3-Hydroxy N-Desethylamiodarone (3-Hydroxy_MDEA) (M8) [periplasm]. 3-Hydroxy N-Desethylamiodarone (3-Hydroxy_MDEA) (M8) diffusion extracellular to periplasm, no gene assigned.
- 3-Hydroxymorphinan O-Glucuronide [extracellular space] ⇌ 3-Hydroxymorphinan O-Glucuronide [periplasm]. 3-Hydroxymorphinan O-Glucuronide diffusion extracellular to periplasm, no gene assigned.
- 3-Hydroxymorphinan O-Glucuronide [periplasm] + H+ [periplasm] → 3-Hydroxymorphinan O-Glucuronide [cytosol] + H+ [cytosol]. Glucuronate transport in via proton symport 3-Hydroxymorphinan O-Glucuronide, periplasmatic, no gene assigned.
- 3-Hydroxymorphinan [cytosol] → 3-Hydroxymorphinan [periplasm]. beta-glucuronidase reaction product export 3-Hydroxymorphinan, periplasmatic, no gene assigned.
- 3-Hydroxymorphinan [extracellular space] ⇌ 3-Hydroxymorphinan [periplasm]. 3-Hydroxymorphinan diffusion extracellular to periplasm, no gene assigned.
- 4-Aminobutanoate [extracellular space] ⇌ 4-Aminobutanoate [periplasm]. 4-Aminobutanoate diffusion extracellular to periplasm, no gene assigned.
- 4-Aminobutanoate [periplasm] + H+ [periplasm] → 4-Aminobutanoate [cytosol] + H+ [cytosol]. 4-aminobutyrate reversible transport in via proton symport, irreversible, periplasmatic, no gene assigned.
- 4-Aminobutanoate [cytosol] + L-glutamate [periplasm] ⇌ 4-Aminobutanoate [periplasm] + L-glutamate [cytosol]. 4-aminobutyrate/glutamate antiport, periplasmatic, no gene assigned.
- 4-Aminobenzoate [extracellular space] ⇌ 4-Aminobenzoate [periplasm]. 4-Aminobenzoate diffusion extracellular to periplasm, no gene assigned.
- 4-Aminobenzoate [periplasm] + H+ [periplasm] → 4-Aminobenzoate [cytosol] + H+ [cytosol]. 4-aminobenzoic acid transport via proton symport, periplasmatic, no gene assigned.
- 4-Dehydroxytempol 1-O-Glucuronide [extracellular space] ⇌ 4-Dehydroxytempol 1-O-Glucuronide [periplasm]. 4-Dehydroxytempol 1-O-Glucuronide diffusion extracellular to periplasm, no gene assigned.
- 4-Dehydroxytempol 1-O-Glucuronide [periplasm] + H+ [periplasm] → 4-Dehydroxytempol 1-O-Glucuronide [cytosol] + H+ [cytosol]. Glucuronate transport in via proton symport 4-Dehydroxytempol 1-O-Glucuronide, periplasmatic, no gene assigned.
- 4-Dehydroxytempol [cytosol] → 4-Dehydroxytempol [periplasm]. beta-glucuronidase reaction product export 4-Dehydroxytempol, periplasmatic, no gene assigned.
- 4-Dehydroxytempol [extracellular space] ⇌ 4-Dehydroxytempol [periplasm]. 4-Dehydroxytempol diffusion extracellular to periplasm, no gene assigned.
- 4-OH-midazolam-glucuronide [extracellular space] ⇌ 4-OH-midazolam-glucuronide [periplasm]. 4-OH-midazolam-glucuronide diffusion extracellular to periplasm, no gene assigned.
- 4-OH-midazolam-glucuronide [periplasm] + H+ [periplasm] → 4-OH-midazolam-glucuronide [cytosol] + H+ [cytosol]. Glucuronate transport in via proton symport 4-OH-midazolam-glucuronide, periplasmatic, no gene assigned.
- (4-hydroxyphenyl)acetaldehyde [extracellular space] ⇌ (4-hydroxyphenyl)acetaldehyde [periplasm]. (4-hydroxyphenyl)acetaldehyde diffusion extracellular to periplasm, no gene assigned.
- (4-hydroxyphenyl)acetaldehyde [periplasm] + H+ [periplasm] ⇌ (4-hydroxyphenyl)acetaldehyde [cytosol] + H+ [cytosol]. (4-hydroxyphenyl)acetaldehyde transport in via proton symport reversible, periplasmatic, no gene assigned.
- 4-OH-midazolam [cytosol] → 4-OH-midazolam [periplasm]. beta-glucuronidase reaction product export 4-OH-midazolam, periplasmatic, no gene assigned.
- 4-OH-midazolam [extracellular space] ⇌ 4-OH-midazolam [periplasm]. 4-OH-midazolam diffusion extracellular to periplasm, no gene assigned.
- 4-Hydroxydiclofenac Glucuronide [extracellular space] ⇌ 4-Hydroxydiclofenac Glucuronide [periplasm]. 4-Hydroxydiclofenac Glucuronide diffusion extracellular to periplasm, no gene assigned.
- 4-Hydroxydiclofenac Glucuronide [periplasm] + H+ [periplasm] → 4-Hydroxydiclofenac Glucuronide [cytosol] + H+ [cytosol]. Glucuronate transport in via proton symport 4-Hydroxydiclofenac Glucuronide, periplasmatic, no gene assigned.
- 4-Hydroxydiclofenac [cytosol] → 4-Hydroxydiclofenac [periplasm]. beta-glucuronidase reaction product export 4-Hydroxydiclofenac, periplasmatic, no gene assigned.
- 4-Hydroxydiclofenac [extracellular space] ⇌ 4-Hydroxydiclofenac [periplasm]. 4-Hydroxydiclofenac diffusion extracellular to periplasm, no gene assigned.
- 4-Hydroxybenzyl Ketoprofen Glucuronide [extracellular space] ⇌ 4-Hydroxybenzyl Ketoprofen Glucuronide [periplasm]. 4-Hydroxybenzyl Ketoprofen Glucuronide diffusion extracellular to periplasm, no gene assigned.
- 4-Hydroxybenzyl Ketoprofen Glucuronide [periplasm] + H+ [periplasm] → 4-Hydroxybenzyl Ketoprofen Glucuronide [cytosol] + H+ [cytosol]. Glucuronate transport in via proton symport 4-Hydroxybenzyl Ketoprofen Glucuronide, periplasmatic, no gene assigned.
- 4-Hydroxybenzyl Ketoprofen [cytosol] → 4-Hydroxybenzyl Ketoprofen [periplasm]. beta-glucuronidase reaction product export 4-Hydroxybenzyl Ketoprofen, periplasmatic, no gene assigned.
- 4-Hydroxybenzyl Ketoprofen [extracellular space] ⇌ 4-Hydroxybenzyl Ketoprofen [periplasm]. 4-Hydroxybenzyl Ketoprofen diffusion extracellular to periplasm, no gene assigned.
- 4-Hydroxy Levamisole Glucuronide [extracellular space] ⇌ 4-Hydroxy Levamisole Glucuronide [periplasm]. 4-Hydroxy Levamisole Glucuronide diffusion extracellular to periplasm, no gene assigned.
- 4-Hydroxy Levamisole Glucuronide [periplasm] + H+ [periplasm] → 4-Hydroxy Levamisole Glucuronide [cytosol] + H+ [cytosol]. Glucuronate transport in via proton symport 4-Hydroxy Levamisole Glucuronide, periplasmatic, no gene assigned.
- 4-Hydroxy Levamisole (M1) [cytosol] → 4-Hydroxy Levamisole (M1) [periplasm]. beta-glucuronidase reaction product export 4-Hydroxy Levamisole (M1), periplasmatic, no gene assigned.
- 4-Hydroxy Levamisole (M1) [extracellular space] ⇌ 4-Hydroxy Levamisole (M1) [periplasm]. 4-Hydroxy Levamisole (M1) diffusion extracellular to periplasm, no gene assigned.
- 4-Hydroxymethamphetamine Glucuronide [extracellular space] ⇌ 4-Hydroxymethamphetamine Glucuronide [periplasm]. 4-Hydroxymethamphetamine Glucuronide diffusion extracellular to periplasm, no gene assigned.
- 4-Hydroxymethamphetamine Glucuronide [periplasm] + H+ [periplasm] → 4-Hydroxymethamphetamine Glucuronide [cytosol] + H+ [cytosol]. Glucuronate transport in via proton symport 4-Hydroxymethamphetamine Glucuronide, periplasmatic, no gene assigned.
- 4-Hydroxymethamphetamine [cytosol] → 4-Hydroxymethamphetamine [periplasm]. beta-glucuronidase reaction product export 4-Hydroxymethamphetamine, periplasmatic, no gene assigned.
- 4-Hydroxymethamphetamine [extracellular space] ⇌ 4-Hydroxymethamphetamine [periplasm]. 4-Hydroxymethamphetamine diffusion extracellular to periplasm, no gene assigned.
- 4-Hydroxypropranolol Glucuronide [extracellular space] ⇌ 4-Hydroxypropranolol Glucuronide [periplasm]. 4-Hydroxypropranolol Glucuronide diffusion extracellular to periplasm, no gene assigned.
- 4-Hydroxypropranolol Glucuronide [periplasm] + H+ [periplasm] → 4-Hydroxypropranolol Glucuronide [cytosol] + H+ [cytosol]. Glucuronate transport in via proton symport 4-Hydroxypropranolol Glucuronide, periplasmatic, no gene assigned.
- 4-Hydroxypropanolol [cytosol] → 4-Hydroxypropanolol [periplasm]. beta-glucuronidase reaction product export 4-Hydroxypropanolol, periplasmatic, no gene assigned.
- 4-Hydroxypropanolol [extracellular space] ⇌ 4-Hydroxypropanolol [periplasm]. 4-Hydroxypropanolol diffusion extracellular to periplasm, no gene assigned.
- 4-Hydroxy Triazolam Glucuronide [extracellular space] ⇌ 4-Hydroxy Triazolam Glucuronide [periplasm]. 4-Hydroxy Triazolam Glucuronide diffusion extracellular to periplasm, no gene assigned.
- 4-Hydroxy Triazolam Glucuronide [periplasm] + H+ [periplasm] → 4-Hydroxy Triazolam Glucuronide [cytosol] + H+ [cytosol]. Glucuronate transport in via proton symport 4-Hydroxy Triazolam Glucuronide, periplasmatic, no gene assigned.
- 4-Hydroxytriazolam [cytosol] → 4-Hydroxytriazolam [periplasm]. beta-glucuronidase reaction product export 4-Hydroxytriazolam, periplasmatic, no gene assigned.
- 4-Hydroxytriazolam [extracellular space] ⇌ 4-Hydroxytriazolam [periplasm]. 4-Hydroxytriazolam diffusion extracellular to periplasm, no gene assigned.
- 4-Hydroxyvoriconazole Glucuronide [extracellular space] ⇌ 4-Hydroxyvoriconazole Glucuronide [periplasm]. 4-Hydroxyvoriconazole Glucuronide diffusion extracellular to periplasm, no gene assigned.
- 4-Hydroxyvoriconazole Glucuronide [periplasm] + H+ [periplasm] → 4-Hydroxyvoriconazole Glucuronide [cytosol] + H+ [cytosol]. Glucuronate transport in via proton symport 4-Hydroxyvoriconazole Glucuronide, periplasmatic, no gene assigned.
- 4-Hydroxyvoriconazole [cytosol] → 4-Hydroxyvoriconazole [periplasm]. beta-glucuronidase reaction product export 4-Hydroxyvoriconazole, periplasmatic, no gene assigned.
- 4-Hydroxyvoriconazole [extracellular space] ⇌ 4-Hydroxyvoriconazole [periplasm]. 4-Hydroxyvoriconazole diffusion extracellular to periplasm, no gene assigned.
- 5-Aminosalicylic Acid (Mesalamine) [extracellular space] ⇌ 5-Aminosalicylic Acid (Mesalamine) [periplasm]. 5-aminosalicylic acid (Mesalamine) diffusion extracellular to periplasm, no gene assigned.
- 5-Aminosalicylic Acid (Mesalamine) [periplasm] ⇌ 5-Aminosalicylic Acid (Mesalamine) [cytosol]. 5-aminosalicylic acid permease, periplasmatic, no gene assigned.
- 5-Fluorouracil [extracellular space] ⇌ 5-Fluorouracil [periplasm]. 5-Fluorouracil diffusion extracellular to periplasm, no gene assigned.
- 5-Fluorouracil [periplasm] ⇌ 5-Fluorouracil [cytosol]. 5-Fluorouracil transport via Faciliated Diffusion, periplasmatic, no gene assigned.
- 5-Methyltetrahydrofolate [extracellular space] ⇌ 5-Methyltetrahydrofolate [periplasm]. 5-Methyltetrahydrofolate diffusion extracellular to periplasm, no gene assigned.
- 5-hydroxy-fluvastatin-glucuronide [extracellular space] ⇌ 5-hydroxy-fluvastatin-glucuronide [periplasm]. 5-hydroxy-fluvastatin-glucuronide diffusion extracellular to periplasm, no gene assigned.
- 5-hydroxy-fluvastatin-glucuronide [periplasm] + H+ [periplasm] → 5-hydroxy-fluvastatin-glucuronide [cytosol] + H+ [cytosol]. Glucuronate transport in via proton symport 5-hydroxy-fluvastatin-glucuronide, periplasmatic, no gene assigned.
- 5-hydroxy-fluvastatin [cytosol] → 5-hydroxy-fluvastatin [periplasm]. beta-glucuronidase reaction product export 5-hydroxy-fluvastatin, periplasmatic, no gene assigned.
- 5-hydroxy-fluvastatin [extracellular space] ⇌ 5-hydroxy-fluvastatin [periplasm]. 5-hydroxy-fluvastatin diffusion extracellular to periplasm, no gene assigned.
- 5-Hydroxy-Sulfapyridine-O-Glucuronide [extracellular space] ⇌ 5-Hydroxy-Sulfapyridine-O-Glucuronide [periplasm]. 5-Hydroxy-Sulfapyridine-O-Glucuronide diffusion extracellular to periplasm, no gene assigned.
- 5-Hydroxy-Sulfapyridine-O-Glucuronide [periplasm] + H+ [periplasm] → 5-Hydroxy-Sulfapyridine-O-Glucuronide [cytosol] + H+ [cytosol]. Glucuronate transport in via proton symport 5-Hydroxy-Sulfapyridine-O-Glucuronide, periplasmatic, no gene assigned.
- 5-Hydroxy-Sulfapyridine [cytosol] → 5-Hydroxy-Sulfapyridine [periplasm]. beta-glucuronidase reaction product export 5-Hydroxy-Sulfapyridine, periplasmatic, no gene assigned.
- 5-Hydroxy-Sulfapyridine [extracellular space] ⇌ 5-Hydroxy-Sulfapyridine [periplasm]. 5-Hydroxy-Sulfapyridine diffusion extracellular to periplasm, no gene assigned.
- 6-beta-OH-gliclazide-glucuronide [extracellular space] ⇌ 6-beta-OH-gliclazide-glucuronide [periplasm]. 6-beta-OH-gliclazide-glucuronide diffusion extracellular to periplasm, no gene assigned.
- 6-beta-OH-gliclazide-glucuronide [periplasm] + H+ [periplasm] → 6-beta-OH-gliclazide-glucuronide [cytosol] + H+ [cytosol]. Glucuronate transport in via proton symport 6-beta-OH-gliclazide-glucuronide, periplasmatic, no gene assigned.
- 6-beta-OH-gliclazide [cytosol] → 6-beta-OH-gliclazide [periplasm]. beta-glucuronidase reaction product export 6-beta-OH-gliclazide, periplasmatic, no gene assigned.
- 6-beta-OH-gliclazide [extracellular space] ⇌ 6-beta-OH-gliclazide [periplasm]. 6-beta-OH-gliclazide diffusion extracellular to periplasm, no gene assigned.
- 6-hydroxy-fluvastatin-glucuronide [extracellular space] ⇌ 6-hydroxy-fluvastatin-glucuronide [periplasm]. 6-hydroxy-fluvastatin-glucuronide diffusion extracellular to periplasm, no gene assigned.
- 6-hydroxy-fluvastatin-glucuronide [periplasm] + H+ [periplasm] → 6-hydroxy-fluvastatin-glucuronide [cytosol] + H+ [cytosol]. Glucuronate transport in via proton symport 6-hydroxy-fluvastatin-glucuronide, periplasmatic, no gene assigned.
- 6-hydroxy-fluvastatin [cytosol] → 6-hydroxy-fluvastatin [periplasm]. beta-glucuronidase reaction product export 6-hydroxy-fluvastatin, periplasmatic, no gene assigned.
- 6-hydroxy-fluvastatin [extracellular space] ⇌ 6-hydroxy-fluvastatin [periplasm]. 6-hydroxy-fluvastatin diffusion extracellular to periplasm, no gene assigned.
- 7-Aminoclonazepam [extracellular space] ⇌ 7-Aminoclonazepam [periplasm]. 7-Aminoclonazepam diffusion extracellular to periplasm, no gene assigned.
- 7-beta-OH-gliclazide-glucuronide [extracellular space] ⇌ 7-beta-OH-gliclazide-glucuronide [periplasm]. 7-beta-OH-gliclazide-glucuronide diffusion extracellular to periplasm, no gene assigned.
- 7-beta-OH-gliclazide-glucuronide [periplasm] + H+ [periplasm] → 7-beta-OH-gliclazide-glucuronide [cytosol] + H+ [cytosol]. Glucuronate transport in via proton symport (in),7-beta-OH-gliclazide-glucuronide, periplasmatic, no gene assigned.
- 7-beta-OH-gliclazide [cytosol] → 7-beta-OH-gliclazide [periplasm]. beta-glucuronidase reaction product export,7-beta-OH-gliclazide, periplasmatic, no gene assigned.
- 7-beta-OH-gliclazide [extracellular space] ⇌ 7-beta-OH-gliclazide [periplasm]. 7-beta-OH-gliclazide diffusion extracellular to periplasm, no gene assigned.
- 7-Dehydrochenodeoxycholate [extracellular space] ⇌ 7-Dehydrochenodeoxycholate [periplasm]. 7-Dehydrochenodeoxycholate diffusion extracellular to periplasm, no gene assigned.
- 3alpha,12alpha-Dihydroxy-7-oxo-5beta-cholanate [extracellular space] ⇌ 3alpha,12alpha-Dihydroxy-7-oxo-5beta-cholanate [periplasm]. 3alpha,12alpha-Dihydroxy-7-oxo-5beta-cholanate diffusion extracellular to periplasm, no gene assigned.
- 3alpha,12alpha-Dihydroxy-7-oxo-5beta-cholanate [periplasm] + H+ [periplasm] ⇌ 3alpha,12alpha-Dihydroxy-7-oxo-5beta-cholanate [cytosol] + H+ [cytosol]. Bile acid transport, 7-Dehydrocholate, periplasmatic, no gene assigned.
- 7-hydroxy-Efavirenz Glucuronide [extracellular space] ⇌ 7-hydroxy-Efavirenz Glucuronide [periplasm]. 7-hydroxy-Efavirenz Glucuronide diffusion extracellular to periplasm, no gene assigned.
- 7-hydroxy-Efavirenz Glucuronide [periplasm] + H+ [periplasm] → 7-hydroxy-Efavirenz Glucuronide [cytosol] + H+ [cytosol]. Glucuronate transport in via proton symport 7-hydroxy-Efavirenz Glucuronide, periplasmatic, no gene assigned.
- 7-hydroxy-Efavirenz [cytosol] → 7-hydroxy-Efavirenz [periplasm]. beta-glucuronidase reaction product export 7-hydroxy-Efavirenz, periplasmatic, no gene assigned.
- 7-hydroxy-Efavirenz [extracellular space] ⇌ 7-hydroxy-Efavirenz [periplasm]. 7-hydroxy-Efavirenz diffusion extracellular to periplasm, no gene assigned.
- 8,14-Dihydroxyefavirenz Glucuronide [extracellular space] ⇌ 8,14-Dihydroxyefavirenz Glucuronide [periplasm]. 8,14-Dihydroxyefavirenz Glucuronide diffusion extracellular to periplasm, no gene assigned.
- 8,14-Dihydroxyefavirenz Glucuronide [periplasm] + H+ [periplasm] → 8,14-Dihydroxyefavirenz Glucuronide [cytosol] + H+ [cytosol]. Glucuronate transport in via proton symport 8 14-Dihydroxyefavirenz Glucuronide, periplasmatic, no gene assigned.
- 8,14-Dihydroxyefavirenz [cytosol] → 8,14-Dihydroxyefavirenz [periplasm]. beta-glucuronidase reaction product export 8 14-Dihydroxyefavirenz, periplasmatic, no gene assigned.
- 8,14-Dihydroxyefavirenz [extracellular space] ⇌ 8,14-Dihydroxyefavirenz [periplasm]. 8,14-Dihydroxyefavirenz diffusion extracellular to periplasm, no gene assigned.
- 8-hydroxy-Efavirenz Glucuronide [extracellular space] ⇌ 8-hydroxy-Efavirenz Glucuronide [periplasm]. 8-hydroxy-Efavirenz Glucuronide diffusion extracellular to periplasm, no gene assigned.
- 8-hydroxy-Efavirenz Glucuronide [periplasm] + H+ [periplasm] → 8-hydroxy-Efavirenz Glucuronide [cytosol] + H+ [cytosol]. Glucuronate transport in via proton symport 8-hydroxy-Efavirenz Glucuronide, periplasmatic, no gene assigned.
- 8-hydroxy-Efavirenz [cytosol] → 8-hydroxy-Efavirenz [periplasm]. beta-glucuronidase reaction product export 8-hydroxy-Efavirenz, periplasmatic, no gene assigned.
- 8-hydroxy-Efavirenz [extracellular space] ⇌ 8-hydroxy-Efavirenz [periplasm]. 8-hydroxy-Efavirenz diffusion extracellular to periplasm, no gene assigned.
- N-Acetyl-5-Aminosalicylic Acid [cytosol] ⇌ N-Acetyl-5-Aminosalicylic Acid [periplasm]. N-Acetyl-5-Aminosalicylic Acid permease, periplasmatic, no gene assigned.
- N-Acetyl-5-Aminosalicylic Acid [extracellular space] ⇌ N-Acetyl-5-Aminosalicylic Acid [periplasm]. N-Acetyl-5-Aminosalicylic Acid diffusion extracellular to periplasm, no gene assigned.
- Acetoacetate [extracellular space] ⇌ Acetoacetate [periplasm]. acetoacetate diffusion extracellular to periplasm, no gene assigned.
- Acetoacetate [periplasm] + H+ [periplasm] ⇌ Acetoacetate [cytosol] + H+ [cytosol]. Acetoacetate Transport via Proton Symport, periplasmatic, no gene assigned.
- Acetaldehyde [extracellular space] ⇌ Acetaldehyde [periplasm]. acetaldehyde diffusion extracellular to periplasm, no gene assigned.
- Acetaldehyde [periplasm] ⇌ Acetaldehyde [cytosol]. Acetaldehyde Reversible Transport, periplasmatic, no gene assigned.
- N-acetyl-D-glucosamine [extracellular space] ⇌ N-acetyl-D-glucosamine [periplasm]. N-acetyl-D-glucosamine diffusion extracellular to periplasm, no gene assigned.
- N-acetyl-D-glucosamine [periplasm] + Phosphoenolpyruvate [cytosol] → N-acetyl-D-glucosamine 6-phosphate(2-) [cytosol] + Pyruvate [cytosol]. N-Acetyl-D-glucosamine transport via PEP:Pyr PTS, periplasmatic, no gene assigned.
- N-Acetylisoniazid [cytosol] ⇌ N-Acetylisoniazid [periplasm]. N-Acetylisoniazid permease, periplasmatic, no gene assigned.
- N-Acetylisoniazid [extracellular space] ⇌ N-Acetylisoniazid [periplasm]. N-Acetylisoniazid diffusion extracellular to periplasm, no gene assigned.
- Acetaminophen glucuronide [extracellular space] ⇌ Acetaminophen glucuronide [periplasm]. Acetaminophen glucuronide diffusion extracellular to periplasm, no gene assigned.
- Acetaminophen glucuronide [periplasm] + H+ [periplasm] → Acetaminophen glucuronide [cytosol] + H+ [cytosol]. Glucuronate transport in via proton symport Acetaminophen glucuronide, periplasmatic, no gene assigned.
- Acetaminophen Glucuronide [extracellular space] ⇌ Acetaminophen Glucuronide [periplasm]. Acetaminophen Glucuronide diffusion extracellular to periplasm, no gene assigned.
- Acetaminophen Glucuronide [periplasm] + H+ [periplasm] → Acetaminophen Glucuronide [cytosol] + H+ [cytosol]. Glucuronate transport in via proton symport Acetaminophen Glucuronide, periplasmatic, no gene assigned.
- acetaminophen/ paracetamol [cytosol] → acetaminophen/ paracetamol [periplasm]. beta-glucuronidase reaction product export Acetaminophen, periplasmatic, no gene assigned.
- acetaminophen/ paracetamol [extracellular space] ⇌ acetaminophen/ paracetamol [periplasm]. acetaminophen/ paracetamol diffusion extracellular to periplasm, no gene assigned.
- Acetyl 4-Aminobenzoylglycine Glucuronide [extracellular space] ⇌ Acetyl 4-Aminobenzoylglycine Glucuronide [periplasm]. Acetyl 4-Aminobenzoylglycine Glucuronide diffusion extracellular to periplasm, no gene assigned.
- Acetyl 4-Aminobenzoylglycine Glucuronide [periplasm] + H+ [periplasm] → Acetyl 4-Aminobenzoylglycine Glucuronide [cytosol] + H+ [cytosol]. Glucuronate transport in via proton symport Acetyl 4-Aminobenzoylglycine Glucuronide, periplasmatic, no gene assigned.
- Acetyl 4-Aminobenzoylglycine [cytosol] → Acetyl 4-Aminobenzoylglycine [periplasm]. beta-glucuronidase reaction product export Acetyl 4-Aminobenzoylglycine, periplasmatic, no gene assigned.
- Acetyl 4-Aminobenzoylglycine [extracellular space] ⇌ Acetyl 4-Aminobenzoylglycine [periplasm]. Acetyl 4-Aminobenzoylglycine diffusion extracellular to periplasm, no gene assigned.
- Acetate [extracellular space] ⇌ Acetate [periplasm]. acetate diffusion extracellular to periplasm, no gene assigned.
- Acetate [periplasm] ⇌ Acetate [cytosol]. acetate transporter, periplasmatic, no gene assigned.
- Adenosine [extracellular space] ⇌ Adenosine [periplasm]. Adenosine diffusion extracellular to periplasm, no gene assigned.
- Adenosine [periplasm] + H+ [periplasm] ⇌ Adenosine [cytosol] + H+ [cytosol]. Adenosine Transport Cnt3, periplasmatic, no gene assigned.
- Adenosylcobalamin [extracellular space] ⇌ Adenosylcobalamin [periplasm]. Adenosylcobalamin diffusion extracellular to periplasm, no gene assigned.
- Adenosylcobalamin [periplasm] + ATP [cytosol] + H2O [cytosol] → Adenosylcobalamin [cytosol] + ADP [cytosol] + H+ [cytosol] + phosphate [cytosol]. Adenosylcobalamin transport via ABC system, periplasmatic, no gene assigned.
- Adenosylcobalamin [cytosol] → Adenosylcobalamin [periplasm]. Release of B12 by SIMPle Diffusion, periplasmatic, no gene assigned.
- 2-Oxoglutarate [extracellular space] ⇌ 2-Oxoglutarate [periplasm]. 2-Oxoglutarate diffusion extracellular to periplasm, no gene assigned.